Nicotinate and nicotinamide metabolism in Pyrococcus abyssi (strain GE5 / Orsay)
Subsystem of Path2Models BMID000000141296, a genome-scale metabolic model of Pyrococcus abyssi (strain GE5 / Orsay). It holds 14 reactions and 9 genes.
The model assigns no subsystems; reactions are grouped by the KEGG pathway of their KEGG reaction, so a group may be only a fragment of its pathway. Arrows are two-way because the pipeline did not curate directions.

reaction | equation | compartment | EC | gene rule | PMID
MNXR3385_i: Maleate cis-trans-isomerase | fumarate(2-) <=> maleate(2-) | intracellular | 5.2.1.1 | PAB2420 | -
MNXR55085_i: L-aspartate:oxygen oxidoreductase | H(+) + hydrogen peroxide + Iminoaspartate <=> dioxygen + L-aspartate(1-) | intracellular | 1.4.3.16 | PAB2343 | -
MNXR60407_i: L-aspartate:NADP+ oxidoreductase (deaminating) | H(+) + H(+) + Iminoaspartate + NADPH <=> L-aspartate(1-) + NADP(+) | intracellular | 1.4.1.21 | PAB2343 | -
MNXR55081_i: L-aspartate:NAD+ oxidoreductase (deaminating) | H(+) + H(+) + NADH(2-) + Iminoaspartate <=> L-aspartate(1-) + NAD(+) | intracellular | 1.4.1.21 | PAB2343 | -
MNXR3769_i: deamido-NAD+:ammonia ligase (AMP-forming) | H(+) + diphosphate(3-) + AMP + NAD(+) <=> NH4(+) + ATP + deamido-NAD(2-) | intracellular | 6.3.1.5, 6.3.5.1 | PAB2244 | -
MNXR3836_i: ATP:nicotinamide-nucleotide adenylyltransferase | H(+) + nicotinate beta-D-ribonucleotide + ATP <=> diphosphate(3-) + deamido-NAD(2-) | intracellular | 2.7.7.1, 2.7.7.18 | PAB1318 | -
MNXR33034_i: Deamido-NAD+:L-glutamine amido-ligase (AMP-forming) | H2O + ATP + deamido-NAD(2-) + L-glutamine zwitterion <=> H(+) + diphosphate(3-) + AMP + NAD(+) + L-glutamate | intracellular | 6.3.1.5, 6.3.5.1 | PAB2244 | -
MNXR3827_i: ATP:nicotinamide-nucleotide adenylyltransferase | H(+) + ATP + beta-nicotinamide D-ribonucleotide <=> diphosphate(3-) + NAD(+) | intracellular | 2.7.7.1, 2.7.7.18 | PAB1318 | -
MNXR3759_i: ATP:NAD+ 2'-phosphotransferase | H(+) + NADP(+) + ADP <=> ATP + NAD(+) | intracellular | 2.7.1.23 | PAB1756 | -
MNXR3771_i: NADPH:NAD+ oxidoreductase | NADPH + NAD(+) <=> NADH(2-) + NADP(+) | intracellular | 1.6.1.1, 1.6.1.2 | PAB1756 | -
MNXR55770_i: Nicotinate-nucleotide:pyrophosphate phosphoribosyltransferase (carboxylating) | 2 H(+) + 5-phosphoribosyl diphosphate + quinolinate(2-) <=> diphosphate(3-) + CO(2) + nicotinate beta-D-ribonucleotide | intracellular | 2.4.2.19 | PAB2347 | -
MNXR55749_i: Nicotinate D-ribonucleotide:diphosphate phosphoribosyltransferase | H(+) + nicotinate + 5-phosphoribosyl diphosphate <=> diphosphate(3-) + nicotinate beta-D-ribonucleotide | intracellular | 2.4.2.11 | PAB1131 | -
MNXR3835_i: Nicotinamide amidohydrolase | H2O + nicotinamide <=> NH4(+) + nicotinate | intracellular | 3.5.1.19 | PAB1720 | -
MNXR55871_i: glycerone phosphate:iminosuccinate alkyltransferase (cyclizing) | Iminoaspartate + glycerone phosphate <=> 2 H2O + quinolinate(2-) + phosphate | intracellular | 2.5.1.72 | PAB2345 | -

Genes: PAB2420, PAB2343, PAB2345, PAB2347, PAB1318, PAB2244, PAB1131, PAB1720, PAB1756